Peptide metabolism in Staphylococcus aureus subsp aureus IS 105
Subsystem of AGORA2 Staphylococcus aureus subsp aureus IS 105, a genome-scale metabolic model of Staphylococcus aureus subsp aureus IS 105, version 2.01. It holds 18 reactions and 3 genes.

1. Hydrolysis of L-alanyl-L-aspartate (ALAASP1c), EC 3.4.11.23
   L-alanyl-L-aspartate + H2O ⇌ L-alanine + L-aspartate  (cytosol)
   Genes: IS105_RS13225 or IS105_RS17605 or IS105_RS12445

2. Hydrolysis of L-alanyl-L-glutamine (ALAGLN1c), EC 3.4.11.23
   L-alanyl-L-glutamine + H2O ⇌ L-alanine + L-glutamine  (cytosol)
   Genes: IS105_RS13225 or IS105_RS17605 or IS105_RS12445

3. Hydrolysis of L-alanyl-L-glutamate (ALAGLU1c), EC 3.4.11.23
   L-alanyl-L-glutamate + H2O ⇌ L-alanine + L-glutamate  (cytosol)
   Genes: IS105_RS13225 or IS105_RS17605 or IS105_RS12445

4. Hydrolysis of L-alanylglycine (ALAGLY1c), EC 3.4.11.23
   L-alanylglycine + H2O ⇌ L-alanine + Glycine  (cytosol)
   Genes: IS105_RS13225 or IS105_RS17605 or IS105_RS12445

5. Hydrolysis of L-alanyl-L-histidine (ALAHIS1c), EC 3.4.11.23
   L-alanyl-L-histidine + H2O ⇌ L-alanine + L-histidine  (cytosol)
   Genes: IS105_RS13225 or IS105_RS17605 or IS105_RS12445

6. Hydrolysis of L-alanyl-L-leucine (ALALEU1c), EC 3.4.11.23
   L-alanyl-L-leucine + H2O ⇌ L-alanine + L-leucine  (cytosol)
   Genes: IS105_RS13225 or IS105_RS17605 or IS105_RS12445

7. Hydrolysis of L-alanyl-L-threonine (ALATHR1c), EC 3.4.11.23
   L-alanyl-L-threonine + H2O ⇌ L-alanine + L-threonine  (cytosol)
   Genes: IS105_RS13225 or IS105_RS17605 or IS105_RS12445

8. Hydrolysis of L-methionyl-L-alanine (METALA1c), EC 3.4.11.23
   H2O + L-methionyl-L-alanine ⇌ L-alanine + L-methionine  (cytosol)
   Genes: IS105_RS13225 or IS105_RS17605 or IS105_RS12445

9. Hydrolysis of Glycyl-L-methionine (GLYMET1c), EC 3.4.11.23
   Glycyl-L-methionine + H2O ⇌ Glycine + L-methionine  (cytosol)
   Genes: IS105_RS13225 or IS105_RS17605 or IS105_RS12445

10. Hydrolysis of Glycyl-L-asparagine (GLYASN1c), EC 3.4.11.23
   Glycyl-L-asparagine + H2O ⇌ L-asparagine + Glycine  (cytosol)
   Genes: IS105_RS13225 or IS105_RS17605 or IS105_RS12445

11. Hydrolysis of Glycyl-L-aspartate (GLYASP1c), EC 3.4.11.23
   Glycyl-L-aspartate + H2O ⇌ L-aspartate + Glycine  (cytosol)
   Genes: IS105_RS13225 or IS105_RS17605 or IS105_RS12445

12. Hydrolysis of Glycyl-L-glutamine (GLYGLN1c), EC 3.4.11.23
   Glycyl-L-glutamine + H2O ⇌ L-glutamine + Glycine  (cytosol)
   Genes: IS105_RS13225 or IS105_RS17605 or IS105_RS12445

13. Hydrolysis of Glycyl-L-glutamate (GLYGLU1c), EC 3.4.11.23
   Glycyl-L-glutamate + H2O ⇌ L-glutamate + Glycine  (cytosol)
   Genes: IS105_RS13225 or IS105_RS17605 or IS105_RS12445

14. Hydrolysis of Glycylleucine (GLYLEUHYDROc), EC 3.4.11.2
   Glycylleucine + H2O ⇌ Glycine + L-leucine  (cytosol)
   Genes: IS105_RS13225 or IS105_RS17605 or IS105_RS12445

15. Hydrolysis of Glycylphenylalanine (GLYPHEHYc), EC 3.4.11.2
   Glycylphenylalanine + H2O ⇌ Glycine + L-phenylalanine  (cytosol)
   Genes: IS105_RS13225 or IS105_RS17605 or IS105_RS12445

16. Hydrolysis of Prolylglycine (GLYPROPRO1c), EC 3.4.13.18
   Glycylproline + H2O ⇌ Glycine + L-proline  (cytosol)
   Genes: IS105_RS13225 or IS105_RS17605 or IS105_RS12445

17. Hydrolysis of Glycyl-L-tyrosine (GLYTYR1c), EC 3.4.11.23
   Glycyl-L-tyrosine + H2O ⇌ Glycine + L-tyrosine  (cytosol)
   Genes: IS105_RS13225 or IS105_RS17605 or IS105_RS12445

18. Gly-Cys aminopeptidase (AMPTASEGC)
   Gly-Cys + H2O → L-cysteine + Glycine  (cytosol)
   Genes: IS105_RS13225 or IS105_RS17605 or IS105_RS12445